Alternate Carbon and Nitrogen source, D Amino acids Metabolism in an organism or community that the file does not name
Subsystem of SRR9222445.asm1 (Gibbons-Lab/2021_microbiome_course_data), a genome-scale metabolic model of an organism or community that the file does not name. It holds 9 reactions and 2 genes.
The model file names no subsystems; reactions are grouped by the subsystem or pathway that their identifiers have in BiGG, VMH, KEGG or MetaCyc, so a group may be only a fragment of its pathway.

- FAD + H2O + D Valine + 2 H+ => 3-Methyl-2-oxobutanoate + FADH2 + Ammonium in the cytosol. D Amino acid dehydrogenase  val D, encoded by k141_776_334.
- D-Arginine + FAD + H2O => 2-Oxoarginine + FADH2 + Ammonium in the cytosol. D Amino acid dehydrogenase  arg D, encoded by k141_776_334.
- FAD + H2O + D-Ornithine => 5-Amino-2-oxopentanoate + FADH2 + Ammonium in the cytosol. D Amino acid dehydrogenase  orn D, encoded by k141_776_334.
- FAD + D-Proline => 1-Pyrroline-2-carboxylate + FADH2 in the cytosol. D Amino acid dehydrogenase  pro D, encoded by k141_776_334.
- 1-Pyrroline-2-carboxylate + 2 H+ + NADPH => NADP+ + L-Proline in the cytosol. Delta1 piperideine 2 carboxylate reductase, no gene assigned.
- FAD + H2O + D-Serine => FADH2 + Hydroxypyruvate + Ammonium in the cytosol. D Amino acid dehydrogenase  ser D, encoded by k141_776_334.
- L-Cysteine <=> D-Cysteine in the cytosol. Cysteine racemase, encoded by k141_224_47.
- L-Methionine <=> D-Methionine in the cytosol. Methionine racemase, encoded by k141_224_47.
- FAD + H2O + D-Methionine => 2-keto-4-methylthiobutyrate + FADH2 + Ammonium in the cytosol. D Amino acid dehydrogenase  D met, encoded by k141_776_334.

Genes: k141_776_334, k141_224_47